reduced_model_S11 (LewisLabUCSD/iCHO3K): FOLATE METABOLISM
Organism: an organism or community that the file does not name
47 reactions and 11 genes.

1. 5-formethyltetrahydrofolate cyclo-ligase (FTHFCL), EC 6.3.3.2
   atp c10h12n5o13p3 + 5-formyltetrahydrofolate => phosphate + adp c10h12n5o10p2 + 5,10-methenyltetrahydrofolate  (cytosol)
   Genes: Mthfs

2. methenyltetrahydrofolate cyclohydrolase (MTHFC), EC 1.5.1.15, 3.5.4.9
   h2o + 5,10-methenyltetrahydrofolate <=> proton + 10-formyltetrahydrofolate  (cytosol)
   Genes: Mthfd1

3. folylpolyglutamate synthetase (10fthf) (FPGS7)
   4 atp c10h12n5o13p3 + 4 l-glutamate(1-) + 10-formyltetrahydrofolate => 4 proton + 4 phosphate + 4 adp c10h12n5o10p2 + 10-formyltetrahydrofolate-[glu](5)  (cytosol)
   Genes: Fpgs

4. folylpolyglutamate synthetase (10fthf) (FPGS8)
   atp c10h12n5o13p3 + l-glutamate(1-) + 10-formyltetrahydrofolate-[glu](5) => proton + phosphate + adp c10h12n5o10p2 + 10-formyltetrahydrofolate-[glu](6)  (cytosol)
   Genes: Fpgs

5. folylpolyglutamate synthetase (10fthf) (FPGS9)
   atp c10h12n5o13p3 + l-glutamate(1-) + 10-formyltetrahydrofolate-[glu](6) => proton + phosphate + adp c10h12n5o10p2 + 10-formyltetrahydrofolate-[glu](7)  (cytosol)
   Genes: Fpgs

6. methylenetetrahydrofolate dehydrogenase (NADP) (MTHFD), EC 1.5.1.5
   nicotinamide adenine dinucleotide phosphate + 5,10-methylenetetrahydrofolate <=> nicotinamide adenine dinucleotide phosphate - reduced + 5,10-methenyltetrahydrofolate  (cytosol)
   Genes: Mthfd1

7. methylenetetrahydrofolate dehydrogenase (NAD) (MTHFD2), EC 1.5.1.15
   nicotinamide adenine dinucleotide + 5,10-methylenetetrahydrofolate <=> nicotinamide adenine dinucleotide - reduced + 5,10-methenyltetrahydrofolate  (cytosol)
   Genes: Mthfd2 or Mthfd1l or LOC100760811

8. Gamma-glutamyl hydrolase (10FTHF7GLU), extracellular (GGH_10FTHF7GLUe)
   h2o + 10-formyltetrahydrofolate-[glu](7) => l-glutamate(1-) + 10-formyltetrahydrofolate-[glu](6)  (extracellular space)
   Genes: Ggh

9. Gamma-glutamyl hydrolase (10FTHF6GLU), extracellular (GGH_10FTHF6GLUe)
   h2o + 10-formyltetrahydrofolate-[glu](6) => l-glutamate(1-) + 10-formyltetrahydrofolate-[glu](5)  (extracellular space)
   Genes: Ggh

10. Gamma-glutamyl hydrolase (10FTHF5GLU), extracellular (GGH_10FTHF5GLUe)
   4 h2o + 10-formyltetrahydrofolate-[glu](5) => 4 l-glutamate(1-) + 10-formyltetrahydrofolate  (extracellular space)
   Genes: Ggh

11. Gamma-glutamyl hydrolase (10FTHF7GLU), lysosomal (GGH_10FTHF7GLUl)
   h2o + 10-formyltetrahydrofolate-[glu](7) => l-glutamate(1-) + 10-formyltetrahydrofolate-[glu](6)  (lysosome)
   Genes: Ggh

12. Gamma-glutamyl hydrolase (10FTHF6GLU), lysosomal (GGH_10FTHF6GLUl)
   h2o + 10-formyltetrahydrofolate-[glu](6) => l-glutamate(1-) + 10-formyltetrahydrofolate-[glu](5)  (lysosome)
   Genes: Ggh

13. Gamma-glutamyl hydrolase (10FTHF5GLU), lysosomal (GGH_10FTHF5GLUl)
   4 h2o + 10-formyltetrahydrofolate-[glu](5) => 4 l-glutamate(1-) + 10-formyltetrahydrofolate  (lysosome)
   Genes: Ggh

14. Gamma-glutamyl hydrolase (7DHF), extracellular (GGH_7DHFe)
   h2o + heptaglutamyl folate (dhf) => l-glutamate(1-) + haxglutamyl folate (dhf)  (extracellular space)
   Genes: Ggh

15. Gamma-glutamyl hydrolase (6DHF), extracellular (GGH_6DHFe)
   h2o + haxglutamyl folate (dhf) => l-glutamate(1-) + pentaglutamyl folate (dhf)  (extracellular space)
   Genes: Ggh

16. Gamma-glutamyl hydrolase (5DHF), extracellular (GGH_5DHFe)
   4 h2o + pentaglutamyl folate (dhf) => 4 l-glutamate(1-) + 7,8-dihydrofolate  (extracellular space)
   Genes: Ggh

17. Gamma-glutamyl hydrolase (7DHF), lysosomal (GGH_7DHFl)
   h2o + heptaglutamyl folate (dhf) => l-glutamate(1-) + haxglutamyl folate (dhf)  (lysosome)
   Genes: Ggh

18. Gamma-glutamyl hydrolase (6DHF), lysosomal (GGH_6DHFl)
   h2o + haxglutamyl folate (dhf) => l-glutamate(1-) + pentaglutamyl folate (dhf)  (lysosome)
   Genes: Ggh

19. Gamma-glutamyl hydrolase (5DHF), lysosomal (GGH_5DHFl)
   4 h2o + pentaglutamyl folate (dhf) => 4 l-glutamate(1-) + 7,8-dihydrofolate  (lysosome)
   Genes: Ggh

20. Gamma-glutamyl hydrolase (7THF), extracellular (GGH_7THFe)
   h2o + heptaglutamyl folate (thf) => l-glutamate(1-) + hexaglutamyl folate (thf)  (extracellular space)
   Genes: Ggh

21. Gamma-glutamyl hydrolase (6THF), extracellular (GGH_6THFe)
   h2o + hexaglutamyl folate (thf) => l-glutamate(1-) + pentaglutamyl folate (thf)  (extracellular space)
   Genes: Ggh

22. Gamma-glutamyl hydrolase (5THF), extracellular (GGH_5THFe)
   4 h2o + pentaglutamyl folate (thf) => 4 l-glutamate(1-) + 5,6,7,8-tetrahydrofolate  (extracellular space)
   Genes: Ggh

23. Gamma-glutamyl hydrolase (7THF), lysosomal (GGH_7THFl)
   h2o + heptaglutamyl folate (thf) => l-glutamate(1-) + hexaglutamyl folate (thf)  (lysosome)
   Genes: Ggh

24. Gamma-glutamyl hydrolase (6THF), lysosomal (GGH_6THFl)
   h2o + hexaglutamyl folate (thf) => l-glutamate(1-) + pentaglutamyl folate (thf)  (lysosome)
   Genes: Ggh

25. Gamma-glutamyl hydrolase (5THF), lysosomal (GGH_5THFl)
   4 h2o + pentaglutamyl folate (thf) => 4 l-glutamate(1-) + 5,6,7,8-tetrahydrofolate  (lysosome)
   Genes: Ggh

26. methylenetetrahydrofolate dehydrogenase (NAD), mitochondrial (MTHFD2m), EC 1.5.1.15
   nicotinamide adenine dinucleotide + 5,10-methylenetetrahydrofolate <=> nicotinamide adenine dinucleotide - reduced + 5,10-methenyltetrahydrofolate  (mitochondrion)
   Genes: Mthfd2 or LOC100760811

27. methenyltetrahydrifikate cyclohydrolase, mitochondrial (MTHFCm), EC 1.5.1.15, 3.5.4.9
   h2o + 5,10-methenyltetrahydrofolate <=> proton + 10-formyltetrahydrofolate  (mitochondrion)
   Genes: Mthfd2 or Mthfd1l or LOC100760811

28. formyltetrahydrofolate dehydrogenase, mitochondrial (FTHFDHm)
   h2o + nicotinamide adenine dinucleotide phosphate + 10-formyltetrahydrofolate => proton + co2 + nicotinamide adenine dinucleotide phosphate - reduced + 5,6,7,8-tetrahydrofolate  (mitochondrion)
   Genes: Aldh1l2

29. dihydrofolate reductase, mitochondrial (r0226)
   proton + nicotinamide adenine dinucleotide phosphate - reduced + 7,8-dihydrofolate <=> nicotinamide adenine dinucleotide phosphate + 5,6,7,8-tetrahydrofolate  (mitochondrion)
   Genes: Dhfr

30. dihydrofolate reductase, NAD (DHFRx)
   proton + nicotinamide adenine dinucleotide - reduced + 7,8-dihydrofolate <=> nicotinamide adenine dinucleotide + 5,6,7,8-tetrahydrofolate  (mitochondrion)
   Genes: Dhfr

31. formate-tetrahydrofolate ligase, mitochondrial (FTHFLm)
   atp c10h12n5o13p3 + 5,6,7,8-tetrahydrofolate + formate => adp c10h12n5o10p2 + phosphate + 10-formyltetrahydrofolate  (mitochondrion)
   Genes: Mthfd1l

32. methylenetetrahydrofolate dehydrogenase (NADP), mitochondrial (MTHFDm), EC 1.5.1.5
   nicotinamide adenine dinucleotide phosphate + 5,10-methylenetetrahydrofolate <=> nicotinamide adenine dinucleotide phosphate - reduced + 5,10-methenyltetrahydrofolate  (mitochondrion)
   Genes: Mthfd2 or Mthfd1l or LOC100760811

33. S-Aminomethyldihydrolipoylprotein:(6S)-tetrahydrofolate aminomethyltransferase (ammonia-forming) One carbon pool by folate EC:2.1.2.10 (r0522)
   h2o + 5,10-methenyltetrahydrofolate => proton + 5-formyltetrahydrofolate  (mitochondrion)
   Genes: Amt

34. 5-Formyltetrahydrofolate cyclo-ligase (ADP-forming) One carbon pool by folate EC:6.3.3.2 (r0523)
   atp c10h12n5o13p3 + 5-formyltetrahydrofolate => adp c10h12n5o10p2 + phosphate + 5,10-methenyltetrahydrofolate  (mitochondrion)
   Genes: Mthfs

35. 5,10-methylenetetrahydrofolatereductase (NADPH) (MTHFR3), EC 1.5.1.20
   2 proton + nicotinamide adenine dinucleotide phosphate - reduced + 5,10-methylenetetrahydrofolate => nicotinamide adenine dinucleotide phosphate + 5-methyltetrahydrofolate  (cytosol)
   Genes: Mthfr

36. Dihydrofolate:NADP+ oxidoreductase One carbon pool by folate / Folate biosynthesis EC:1.5.1.3 (r0514)
   nicotinamide adenine dinucleotide phosphate - reduced + folate => nicotinamide adenine dinucleotide phosphate + 7,8-dihydrofolate  (mitochondrion)
   Genes: Dhfr

37. dihydrofolate reductase (DHFR), EC 1.5.1.3
   proton + nicotinamide adenine dinucleotide phosphate - reduced + 7,8-dihydrofolate <=> nicotinamide adenine dinucleotide phosphate + 5,6,7,8-tetrahydrofolate  (cytosol)
   Genes: Dhfr

38. folylpolyglutamate synthetase (FPGS)
   4 atp c10h12n5o13p3 + 4 l-glutamate(1-) + 5,6,7,8-tetrahydrofolate => 4 proton + 4 phosphate + 4 adp c10h12n5o10p2 + pentaglutamyl folate (thf)  (cytosol)
   Genes: Fpgs

39. folylpolyglutamate synthetase (FPGS2)
   atp c10h12n5o13p3 + l-glutamate(1-) + pentaglutamyl folate (thf) => proton + phosphate + adp c10h12n5o10p2 + hexaglutamyl folate (thf)  (cytosol)
   Genes: Fpgs

40. folylpolyglutamate synthetase (FPGS3)
   atp c10h12n5o13p3 + l-glutamate(1-) + hexaglutamyl folate (thf) => proton + phosphate + adp c10h12n5o10p2 + heptaglutamyl folate (thf)  (cytosol)
   Genes: Fpgs

41. Formate-tetrahydrofolate ligase (FTHFL)
   atp c10h12n5o13p3 + formate + 5,6,7,8-tetrahydrofolate => phosphate + adp c10h12n5o10p2 + 10-formyltetrahydrofolate  (cytosol)
   Genes: Mthfd1

42. 5,6,7,8-Tetrahydrofolate:NAD+ oxidoreductase One carbon pool by folate EC:1.5.1.3 (DHFR2i)
   proton + nicotinamide adenine dinucleotide - reduced + 7,8-dihydrofolate => nicotinamide adenine dinucleotide + 5,6,7,8-tetrahydrofolate  (cytosol)
   Genes: Dhfr

43. folate reductase (FOLR2), EC 1.5.1.3
   nicotinamide adenine dinucleotide phosphate - reduced + folate => nicotinamide adenine dinucleotide phosphate + 7,8-dihydrofolate  (cytosol)
   Genes: Dhfr

44. folylpolyglutamate synthetase (DHF) (FPGS4)
   4 atp c10h12n5o13p3 + 4 l-glutamate(1-) + 7,8-dihydrofolate => 4 proton + 4 phosphate + 4 adp c10h12n5o10p2 + pentaglutamyl folate (dhf)  (cytosol)
   Genes: Fpgs

45. folylpolyglutamate synthetase (DHF) (FPGS5)
   atp c10h12n5o13p3 + l-glutamate(1-) + pentaglutamyl folate (dhf) => proton + phosphate + adp c10h12n5o10p2 + haxglutamyl folate (dhf)  (cytosol)
   Genes: Fpgs

46. folylpolyglutamate synthetase (DHF) (FPGS6)
   atp c10h12n5o13p3 + l-glutamate(1-) + haxglutamyl folate (dhf) => proton + phosphate + adp c10h12n5o10p2 + heptaglutamyl folate (dhf)  (cytosol)
   Genes: Fpgs

47. Dihydrofolate:NAD+ oxidoreductase Folate biosynthesis EC:1.5.1.3 (r0512)
   nicotinamide adenine dinucleotide + 7,8-dihydrofolate <=> nicotinamide adenine dinucleotide - reduced + folate  (cytosol)
   Genes: Dhfr

Genes: Dhfr, Aldh1l2, Fpgs, Mthfs, Mthfd1, Mthfd1l, Ggh, Mthfd2, LOC100760811, Mthfr, Amt